coenzyme B biosynthesis in an organism or community that the file does not name
Subsystem of bsubtilis (hollowjellyfish0405/GEM-Analysis-gapseq-AlphaGEM-Zebrafish), a genome-scale metabolic model of an organism or community that the file does not name. It holds 5 reactions and 1 gene.

- H+ + CoA + Homocitrate ⇌ H2O + 2-Oxoglutarate + Acetyl-CoA in the cytosol. acetyl-CoA:2-oxoglutarate C-acetyltransferase (thioester-hydrolysing, carboxymethyl forming) (EC 2.3.3.14, 4.1.3.21), no gene assigned. MetaNetX MNXR106445.
- NAD + Isocitrate → CO2 + NADH + 2-Oxoglutarate in the cytosol. Isocitrate:NAD+ oxidoreductase (decarboxylating) (EC 1.1.1.286, 1.1.1.41), encoded by sp_P05645_P05645. KEGG R00709; MetaNetX MNXR100782.
- NAD + Homoisocitrate → CO2 + NADH + 2-Oxoadipate in the cytosol. (1R,2S)-1-hydroxybutane-1,2,4-tricarboxylate:NAD+ oxidoreductase (decarboxylating) (EC 1.1.1.87, 1.1.1.286), encoded by sp_P05645_P05645. KEGG R01934; MetaNetX MNXR107239.
- NAD + D-threo-Isocitric acid → CO2 + NADH + 2-Oxoglutarate in the cytosol. Isocitrate:NAD+ oxidoreductase (decarboxylating) (EC 1.1.1.87, 1.1.1.286), encoded by sp_P05645_P05645.
- NAD + D-erythro-Isocitric acid → CO2 + NADH + 2-Oxoglutarate in the cytosol. Isocitrate:NAD+ oxidoreductase (decarboxylating) (EC 1.1.1.87, 1.1.1.286), encoded by sp_P05645_P05645.